Reactions with no subsystem in an organism or community that the file does not name (part 1 of 3)
Subsystem of S56_minglc_871_04-11-2021 (andreas-wagner-uzh/community-assembly-2022), a genome-scale metabolic model of an organism or community that the file does not name. It holds 724 reactions.

- H2O + dGMP → Phosphate + Deoxyguanosine in the periplasm. ijo1366_ECOLI_1233_NTD8pp, no gene assigned.
- O2 + 4 Fe2+ + 4 H+ → 2 H2O + 4 fe3 in the periplasm. ijo1366_ECOLI_1177_FEROpp, no gene assigned.
- H2O + O2 + peamn → h2o2 + pacald + nh4 in the periplasm. ijo1366_ECOLI_1274_PEAMNOpp, no gene assigned.
- H2O + gln-L → glu-L + nh4 in the periplasm. ijo1366_ECOLI_1251_GLUNpp, no gene assigned.
- H2O + dcmp → Phosphate + dcyt in the periplasm. ijo1366_ECOLI_1232_NTD3pp, no gene assigned.
- H2O + pe180 → 2agpe180 + H+ + ocdca in the periplasm. ijo1366_ECOLI_1308_PLIPA1E180pp, no gene assigned.
- H2O + glyc2p → Phosphate + glyc in the periplasm. ijo1366_ECOLI_1252_G2PPpp, no gene assigned.
- 2 pg140 ⇌ glyc + clpn140 in the periplasm. ijo1366_ECOLI_1169_CLPNS140pp, no gene assigned.
- 2 pg141 ⇌ glyc + clpn141 in the periplasm. ijo1366_ECOLI_1170_CLPNS141pp, no gene assigned.
- 2 pg180 ⇌ glyc + clpn180 in the periplasm. ijo1366_ECOLI_1173_CLPNS180pp, no gene assigned.
- 2 pg120 ⇌ glyc + clpn120 in the periplasm. ijo1366_ECOLI_1168_CLPNS120pp, no gene assigned.
- 2 pg181 ⇌ glyc + clpn181 in the periplasm. ijo1366_ECOLI_1174_CLPNS181pp, no gene assigned.
- 2 pg161 ⇌ glyc + clpn161 in the periplasm. ijo1366_ECOLI_1172_CLPNS161pp, no gene assigned.
- 2 pg160 ⇌ glyc + clpn160 in the periplasm. ijo1366_ECOLI_1171_CLPNS160pp, no gene assigned.
- H2O + clpn160 → H+ + pa160 + pg160 in the periplasm. ijo1366_ECOLI_1222_CLPNH160pp, no gene assigned.
- H2O + pa160 → 12dgr160 + Phosphate in the periplasm. ijo1366_ECOLI_1285_PAPA160pp, no gene assigned.
- H2O + pa160 → 1hdecg3p + H+ + hdca in the periplasm. ijo1366_ECOLI_1286_PLIPA2A160pp, no gene assigned.
- 1hdecg3p + H2O → H+ + glyc3p + hdca in the periplasm. ijo1366_ECOLI_1196_LPLIPAL1A160pp, no gene assigned.
- H2O + pa160 → 2hdecg3p + hdca in the periplasm. ijo1366_ECOLI_1287_PLIPA1A160pp, no gene assigned.
- H2O + pg160 → 1agpg160 + H+ + hdca in the periplasm. ijo1366_ECOLI_1317_PLIPA2G160pp, no gene assigned.
- 1agpg160 + H2O → H+ + hdca + g3pg in the periplasm. ijo1366_ECOLI_1190_LPLIPAL1G160pp, no gene assigned.
- H2O + g3pg → H+ + glyc3p + glyc in the periplasm. ijo1366_ECOLI_1245_GPDDA4pp, no gene assigned.
- H2O + pg160 → 2agpg160 + H+ + hdca in the periplasm. ijo1366_ECOLI_1318_PLIPA1G160pp, no gene assigned.
- 0.000223 2-Demethylmenaquinol 8 [cytosol] + 2.5e-05 [2Fe-2S] iron-sulfur cluster [cytosol] + 0.000248 [4Fe-4S] iron-sulfur cluster [cytosol] + 48.7529 H2O [cytosol] + 54.12 ATP [cytosol] + 0.001787 NAD [cytosol] + 4.5e-05 NADH [cytosol] + 0.000335 NADPH [cytosol] + 0.000112 NADP [cytosol] + 0.000168 CoA [cytosol] + 0.000223 FAD [cytosol] + 0.000223 Pyridoxal phosphate [cytosol] + 0.000223 S-Adenosyl-L-methionine [cytosol] + 0.006388 Fe2+ [cytosol] + 0.000279 Acetyl-CoA [cytosol] + 0.255712 L-Glutamate [cytosol] + 0.000223 Heme [cytosol] + 0.000658 Manganese [cytosol] + 0.595297 Glycine [cytosol] + 0.000324 Zn2+ [cytosol] + 0.499149 L-Alanine [cytosol] + 0.209121 GTP [cytosol] + 0.333448 L-Lysine [cytosol] + 0.234232 L-Aspartate [cytosol] + 0.000223 GSH [cytosol] + 0.004126 Sulfate [cytosol] + 0.28742 L-Arginine [cytosol] + 0.129799 CTP [cytosol] + 0.255712 L-Glutamine [cytosol] + 0.209684 L-Serine [cytosol] + 0.000223 TPP [cytosol] + 0.149336 L-Methionine [cytosol] + 0.140101 UTP [cytosol] + 0.004952 Ca2+ [cytosol] + 0.055234 L-Tryptophan [cytosol] + 0.180021 L-Phenylalanine [cytosol] + 0.133993 L-Tyrosine [cytosol] + 3.1e-05 Malonyl-CoA [cytosol] + 9.8e-05 Succinyl-CoA [cytosol] + 0.088988 L-Cysteine [cytosol] + 0.000223 Tetrahydrofolate [cytosol] + 2e-06 btn [cytosol] + 0.437778 L-Leucine [cytosol] + 0.024805 dATP [cytosol] + 0.03327 Putrescine [cytosol] + 0.092056 L-Histidine [cytosol] + 0.000223 5-10-Methylenetetrahydrofolate [cytosol] + 0.214798 L-Proline [cytosol] + 0.234232 L-Asparagine [cytosol] + 2.4e-05 Co2+ [cytosol] + 0.154187 glycogen [cytosol] + 0.411184 L-Valine [cytosol] + 0.246506 L-Threonine [cytosol] + 0.000223 adocbl [cytosol] + 0.000223 10-Formyltetrahydrofolate [cytosol] + 0.18569 K+ [cytosol] + 0.000223 chor [cytosol] + 0.000223 Riboflavin [cytosol] + 0.025612 dGTP [cytosol] + 0.000307 ni2 [cytosol] + 0.008253 Mg [cytosol] + 0.006744 Spermidine [cytosol] + 0.000223 QH2 [cytosol] + 0.282306 L-Isoleucine [cytosol] + 0.000223 5mthf [cytosol] + 0.025612 dCTP [cytosol] + 0.024805 TTP [cytosol] + 0.004952 cl [cytosol] + 0.000223 Siroheme [cytosol] + 0.012379 NH3 [cytosol] + 5.5e-05 udcpdp [cytosol] + 0.000223 Menaquinol [cytosol] + 7e-06 Molybdate [cytosol] + 0.000116 Bis-molybdopterin guanine dinucleotide [cytosol] + 0.002944 clpn160 [periplasm] + 0.00229 clpn161 [periplasm] + 0.00118 clpn181 [periplasm] + 0.008151 colipa [extracellular space] + 0.000674 cu2 [cytosol] + 0.000223 Enterochelin [cytosol] + 0.007428 fe3 [cytosol] + 0.000223 Heme O C49H56FeN4O5 [cytosol] + 3e-06 Lipoate (protein bound) [cytosol] + 7e-06 Molybdopterin cytosine dinucleotide [cytosol] + 7e-06 Molybdopterin guanine dinucleotide [cytosol] + 0.001345 murein3p3p [periplasm] + 0.000605 murein3px4p [periplasm] + 0.005381 murein4p4p [periplasm] + 0.005448 murein4px4p [periplasm] + 0.000673 murein4px4px4p [periplasm] + 0.012366 Phosphatidylethanolamine (dihexadecanoyl, n-C16:0) [cytosol] + 0.031798 pe160 [periplasm] + 0.009618 Phosphatidylethanolamine (dihexadec-9enoyl, n-C16:1) [cytosol] + 0.024732 pe161 [periplasm] + 0.004957 Phosphatidylethanolamine (dioctadec-11-enoyl, n-C18:1) [cytosol] + 0.012747 pe181 [periplasm] + 0.005707 Phosphatidylglycerol (dihexadecanoyl, n-C16:0) [cytosol] + 0.004892 pg160 [periplasm] + 0.004439 Phosphatidylglycerol (dihexadec-9-enoyl, n-C16:1) [cytosol] + 0.003805 pg161 [periplasm] + 0.002288 Phosphatidylglycerol (dioctadec-11-enoyl, n-C18:1) [cytosol] + 0.001961 pg181 [periplasm] → 53.95 ADP [cytosol] + 53.9459 Phosphate [cytosol] + 0.749831 PPi [cytosol] + 53.95 H+ [cytosol]. E. coli biomass objective function (iJO1366) - WT - with 53.95 GAM estimate, no gene assigned.
- H2O + clpn161 → H+ + pa161 + pg161 in the periplasm. ijo1366_ECOLI_1223_CLPNH161pp, no gene assigned.
- H2O + pa161 → 12dgr161 + Phosphate in the periplasm. ijo1366_ECOLI_1288_PAPA161pp, no gene assigned.
- H2O + pa161 → 2hdec9eg3p + hdcea in the periplasm. ijo1366_ECOLI_1290_PLIPA1A161pp, no gene assigned.
- H2O + pa161 → 1hdec9eg3p + H+ + hdcea in the periplasm. ijo1366_ECOLI_1289_PLIPA2A161pp, no gene assigned.
- 1hdec9eg3p + H2O → H+ + glyc3p + hdcea in the periplasm. ijo1366_ECOLI_1195_LPLIPAL1A161pp, no gene assigned.
- H2O + pg161 → 2agpg161 + H+ + hdcea in the periplasm. ijo1366_ECOLI_1320_PLIPA1G161pp, no gene assigned.
- H2O + pg161 → 1agpg161 + H+ + hdcea in the periplasm. ijo1366_ECOLI_1319_PLIPA2G161pp, no gene assigned.
- 1agpg161 + H2O → H+ + g3pg + hdcea in the periplasm. ijo1366_ECOLI_1191_LPLIPAL1G161pp, no gene assigned.
- H2O + clpn181 → H+ + pa181 + pg181 in the periplasm. ijo1366_ECOLI_1225_CLPNH181pp, no gene assigned.
- H2O + pa181 → 12dgr181 + Phosphate in the periplasm. ijo1366_ECOLI_1294_PAPA181pp, no gene assigned.
- H2O + pa181 → 1odec11eg3p + H+ + ocdcea in the periplasm. ijo1366_ECOLI_1295_PLIPA2A181pp, no gene assigned.
- 1odec11eg3p + H2O → H+ + glyc3p + ocdcea in the periplasm. ijo1366_ECOLI_1197_LPLIPAL1A181pp, no gene assigned.
- H2O + pa181 → 2odec11eg3p + ocdcea in the periplasm. ijo1366_ECOLI_1296_PLIPA1A181pp, no gene assigned.
- H2O + pg181 → 2agpg181 + H+ + ocdcea in the periplasm. ijo1366_ECOLI_1324_PLIPA1G181pp, no gene assigned.
- H2O + pg181 → 1agpg181 + H+ + ocdcea in the periplasm. ijo1366_ECOLI_1323_PLIPA2G181pp, no gene assigned.
- 1agpg181 + H2O → H+ + g3pg + ocdcea in the periplasm. ijo1366_ECOLI_1193_LPLIPAL1G181pp, no gene assigned.
- H2O + clpn120 → H+ + pa120 + pg120 in the periplasm. ijo1366_ECOLI_1219_CLPNH120pp, no gene assigned.
- H2O + pa120 → 1ddecg3p + H+ + ddca in the periplasm. ijo1366_ECOLI_1277_PLIPA2A120pp, no gene assigned.
- 1ddecg3p + H2O → H+ + glyc3p + ddca in the periplasm. ijo1366_ECOLI_1194_LPLIPAL1A120pp, no gene assigned.
- H2O + pa120 → 2ddecg3p + ddca in the periplasm. ijo1366_ECOLI_1278_PLIPA1A120pp, no gene assigned.
- H2O + pa120 → 12dgr120 + Phosphate in the periplasm. ijo1366_ECOLI_1276_PAPA120pp, no gene assigned.
- H2O + pg120 → 1agpg120 + H+ + ddca in the periplasm. ijo1366_ECOLI_1311_PLIPA2G120pp, no gene assigned.
- 1agpg120 + H2O → H+ + ddca + g3pg in the periplasm. ijo1366_ECOLI_1187_LPLIPAL1G120pp, no gene assigned.
- H2O + pg120 → 2agpg120 + H+ + ddca in the periplasm. ijo1366_ECOLI_1312_PLIPA1G120pp, no gene assigned.
- H2O + clpn180 → H+ + pa180 + pg180 in the periplasm. ijo1366_ECOLI_1224_CLPNH180pp, no gene assigned.
- H2O + pa180 → 1odecg3p + H+ + ocdca in the periplasm. ijo1366_ECOLI_1292_PLIPA2A180pp, no gene assigned.
- 1odecg3p + H2O → H+ + glyc3p + ocdca in the periplasm. ijo1366_ECOLI_1198_LPLIPAL1A180pp, no gene assigned.
- H2O + pa180 → 2odecg3p + ocdca in the periplasm. ijo1366_ECOLI_1293_PLIPA1A180pp, no gene assigned.
- H2O + pa180 → 12dgr180 + Phosphate in the periplasm. ijo1366_ECOLI_1291_PAPA180pp, no gene assigned.
- H2O + pg180 → 2agpg180 + H+ + ocdca in the periplasm. ijo1366_ECOLI_1322_PLIPA1G180pp, no gene assigned.
- H2O + pg180 → 1agpg180 + H+ + ocdca in the periplasm. ijo1366_ECOLI_1321_PLIPA2G180pp, no gene assigned.
- 1agpg180 + H2O → H+ + ocdca + g3pg in the periplasm. ijo1366_ECOLI_1192_LPLIPAL1G180pp, no gene assigned.
- H2O + clpn141 → H+ + pa141 + pg141 in the periplasm. ijo1366_ECOLI_1221_CLPNH141pp, no gene assigned.
- H2O + pa141 → 12dgr141 + Phosphate in the periplasm. ijo1366_ECOLI_1282_PAPA141pp, no gene assigned.
- H2O + pa141 → 1tdec7eg3p + H+ + ttdcea in the periplasm. ijo1366_ECOLI_1283_PLIPA2A141pp, no gene assigned.
- 1tdec7eg3p + H2O → H+ + glyc3p + ttdcea in the periplasm. ijo1366_ECOLI_1199_LPLIPAL1A141pp, no gene assigned.
- H2O + pa141 → 2tdec7eg3p + ttdcea in the periplasm. ijo1366_ECOLI_1284_PLIPA1A141pp, no gene assigned.
- H2O + pg141 → 2agpg141 + H+ + ttdcea in the periplasm. ijo1366_ECOLI_1316_PLIPA1G141pp, no gene assigned.
- H2O + pg141 → 1agpg141 + H+ + ttdcea in the periplasm. ijo1366_ECOLI_1315_PLIPA2G141pp, no gene assigned.
- 1agpg141 + H2O → H+ + g3pg + ttdcea in the periplasm. ijo1366_ECOLI_1189_LPLIPAL1G141pp, no gene assigned.
- H2O + clpn140 → H+ + pa140 + pg140 in the periplasm. ijo1366_ECOLI_1220_CLPNH140pp, no gene assigned.
- H2O + pa140 → 12dgr140 + Phosphate in the periplasm. ijo1366_ECOLI_1279_PAPA140pp, no gene assigned.
- H2O + pa140 → 2tdecg3p + ttdca in the periplasm. ijo1366_ECOLI_1281_PLIPA1A140pp, no gene assigned.
- H2O + pa140 → 1tdecg3p + H+ + ttdca in the periplasm. ijo1366_ECOLI_1280_PLIPA2A140pp, no gene assigned.
- 1tdecg3p + H2O → H+ + glyc3p + ttdca in the periplasm. ijo1366_ECOLI_1200_LPLIPAL1A140pp, no gene assigned.
- H2O + pg140 → 1agpg140 + H+ + ttdca in the periplasm. ijo1366_ECOLI_1313_PLIPA2G140pp, no gene assigned.
- 1agpg140 + H2O → H+ + g3pg + ttdca in the periplasm. ijo1366_ECOLI_1188_LPLIPAL1G140pp, no gene assigned.
- H2O + pg140 → 2agpg140 + H+ + ttdca in the periplasm. ijo1366_ECOLI_1314_PLIPA1G140pp, no gene assigned.
- H2O + O2 + tym → h2o2 + nh4 + 4hoxpacd in the periplasm. ijo1366_ECOLI_1275_TYROXDApp, no gene assigned.
- H2O + pe180 → 1agpe180 + H+ + ocdca in the periplasm. ijo1366_ECOLI_1307_PLIPA2E180pp, no gene assigned.
- 1agpe180 + H2O → H+ + Glycerophosphoethanolamine + ocdca in the periplasm. ijo1366_ECOLI_1185_LPLIPAL1E180pp, no gene assigned.
- H2O + Glycerophosphoethanolamine → H+ + glyc3p + etha in the periplasm. ijo1366_ECOLI_1244_GPDDA2pp, no gene assigned.
- arg-L + H+ → co2 + agm in the periplasm. ijo1366_ECOLI_1217_ARGDCpp, no gene assigned.
- H2O + pe140 → 1agpe140 + H+ + ttdca in the periplasm. ijo1366_ECOLI_1299_PLIPA2E140pp, no gene assigned.
- 1agpe140 + H2O → H+ + Glycerophosphoethanolamine + ttdca in the periplasm. ijo1366_ECOLI_1181_LPLIPAL1E140pp, no gene assigned.
- H2O + r5p → Phosphate + rib-D in the periplasm. ijo1366_ECOLI_1334_R5PPpp, no gene assigned.
- H2O + gtp → Phosphate + gdp + H+ in the periplasm. ijo1366_ECOLI_1255_NTP3pp, no gene assigned.
- h + hdca + lipa → h2o + halipa in the extracellular space. ijo1366_ECOLI_2083_LIPAHTex, no gene assigned.
- murein5p5p → ala-D + murein5px4p in the periplasm. ijo1366_ECOLI_1353_MCTP1App, no gene assigned.
- H2O [cytosol] + ATP [cytosol] + NAD [cytosol] + NADP [cytosol] + CoA [cytosol] + FAD [cytosol] + Pyridoxal phosphate [cytosol] + S-Adenosyl-L-methionine [cytosol] + Fe2+ [cytosol] + L-Glutamate [cytosol] + Heme [cytosol] + Manganese [cytosol] + Glycine [cytosol] + Zn2+ [cytosol] + L-Alanine [cytosol] + GTP [cytosol] + L-Lysine [cytosol] + L-Aspartate [cytosol] + Sulfate [cytosol] + L-Arginine [cytosol] + CTP [cytosol] + L-Glutamine [cytosol] + L-Serine [cytosol] + TPP [cytosol] + L-Methionine [cytosol] + UTP [cytosol] + Ca2+ [cytosol] + L-Tryptophan [cytosol] + L-Phenylalanine [cytosol] + L-Tyrosine [cytosol] + L-Cysteine [cytosol] + Tetrahydrofolate [cytosol] + C00115 [cytosol] + L-Leucine [cytosol] + dATP [cytosol] + L-Histidine [cytosol] + 5-10-Methylenetetrahydrofolate [cytosol] + L-Proline [cytosol] + L-Asparagine [cytosol] + Co2+ [cytosol] + L-Valine [cytosol] + L-Threonine [cytosol] + 10-Formyltetrahydrofolate [cytosol] + K+ [cytosol] + Riboflavin [cytosol] + dGTP [cytosol] + Mg [cytosol] + L-Isoleucine [cytosol] + dCTP [cytosol] + TTP [cytosol] + Siroheme [cytosol] + NH3 [cytosol] + C03543 [cytosol] + 2-Octaprenyl-6-hydroxyphenol [cytosol] + kdo2-lipid iva [extracellular space] + Molybdate [cytosol] + cu2 [cytosol] + fe3 [cytosol] + murein5px4p [periplasm] + Phosphatidylethanolamine (dihexadecanoyl, n-C16:0) [cytosol] + pe160 [periplasm] + Phosphatidylethanolamine (dihexadec-9enoyl, n-C16:1) [cytosol] + pe161 [periplasm] → ADP [cytosol] + Phosphate [cytosol] + PPi [cytosol] + H+ [cytosol]. ECOLI_1_Biomass, no gene assigned.
- H2O + murein5px4p → alaala + murein3px4p in the periplasm. ijo1366_ECOLI_1271_MLDCP1App, no gene assigned.
- H2O + murein3px4p → murein4p3p in the periplasm. ijo1366_ECOLI_1259_MDDEP2pp, no gene assigned.
- murein4p3p → anhgm3p + anhgm4p in the periplasm. ijo1366_ECOLI_1350_MLTGY2pp, no gene assigned.
- H2O + anhgm3p → LalaDgluMdap + anhgm in the periplasm. ijo1366_ECOLI_1214_AGM3PApp, no gene assigned.
- H2O + anhgm4p → LalaDgluMdapDala + anhgm in the periplasm. ijo1366_ECOLI_1216_AGM4PApp, no gene assigned.
- H2O + LalaDgluMdapDala → ala-D + LalaDgluMdap in the periplasm. ijo1366_ECOLI_1346_4PCPpp, no gene assigned.
- H2O + anhgm4p → ala-D + anhgm3p in the periplasm. ijo1366_ECOLI_1215_AGM4PCPpp, no gene assigned.
- H2O + murein4p3p → ala-D + murein3p3p in the periplasm. ijo1366_ECOLI_1260_MLDCP2Bpp, no gene assigned.
- murein3p3p → 2 anhgm3p in the periplasm. ijo1366_ECOLI_1349_MLTGY3pp, no gene assigned.
- H2O + murein5px4p → murein5p4p in the periplasm. ijo1366_ECOLI_1272_MDDEP3pp, no gene assigned.
- H2O + murein5p4p → ala-D + murein4p4p in the periplasm. ijo1366_ECOLI_1265_MDDCP4pp, no gene assigned.
- murein4p4p → 2 anhgm4p in the periplasm. ijo1366_ECOLI_1351_MLTGY1pp, no gene assigned.
- H2O + murein4p4p → ala-D + murein4p3p in the periplasm. ijo1366_ECOLI_1261_MLDCP1Bpp, no gene assigned.
- H2O + murein5px4p → ala-D + murein4px4p in the periplasm. ijo1366_ECOLI_1270_MDDCP1pp, no gene assigned.
- H2O + murein4px4p → murein4p4p in the periplasm. ijo1366_ECOLI_1262_MDDEP1pp, no gene assigned.
- 2.6e-05 [2Fe-2S] iron-sulfur cluster [cytosol] + 0.00026 [4Fe-4S] iron-sulfur cluster [cytosol] + 48.6015 H2O [cytosol] + 54.1248 ATP [cytosol] + 0.001831 NAD [cytosol] + 0.000447 NADP [cytosol] + 0.000576 CoA [cytosol] + 0.000223 FAD [cytosol] + 0.000223 Pyridoxal phosphate [cytosol] + 0.000223 S-Adenosyl-L-methionine [cytosol] + 0.006715 Fe2+ [cytosol] + 0.26316 L-Glutamate [cytosol] + 0.000223 Heme [cytosol] + 0.000691 Manganese [cytosol] + 0.612638 Glycine [cytosol] + 0.000341 Zn2+ [cytosol] + 0.513689 L-Alanine [cytosol] + 0.215096 GTP [cytosol] + 0.343161 L-Lysine [cytosol] + 0.241055 L-Aspartate [cytosol] + 0.004338 Sulfate [cytosol] + 0.295792 L-Arginine [cytosol] + 0.133508 CTP [cytosol] + 0.26316 L-Glutamine [cytosol] + 0.215792 L-Serine [cytosol] + 0.000223 TPP [cytosol] + 0.153686 L-Methionine [cytosol] + 0.144104 UTP [cytosol] + 0.005205 Ca2+ [cytosol] + 0.056843 L-Tryptophan [cytosol] + 0.185265 L-Phenylalanine [cytosol] + 0.137896 L-Tyrosine [cytosol] + 0.09158 L-Cysteine [cytosol] + 0.000223 Tetrahydrofolate [cytosol] + 2e-06 btn [cytosol] + 0.450531 L-Leucine [cytosol] + 0.026166 dATP [cytosol] + 0.094738 L-Histidine [cytosol] + 0.000223 5-10-Methylenetetrahydrofolate [cytosol] + 0.221055 L-Proline [cytosol] + 0.241055 L-Asparagine [cytosol] + 2.5e-05 Co2+ [cytosol] + 0.423162 L-Valine [cytosol] + 0.253687 L-Threonine [cytosol] + 0.000223 10-Formyltetrahydrofolate [cytosol] + 0.195193 K+ [cytosol] + 0.000223 Riboflavin [cytosol] + 0.027017 dGTP [cytosol] + 0.000323 ni2 [cytosol] + 0.008675 Mg [cytosol] + 0.290529 L-Isoleucine [cytosol] + 0.027017 dCTP [cytosol] + 0.026166 TTP [cytosol] + 0.005205 cl [cytosol] + 0.000223 Siroheme [cytosol] + 0.013013 NH3 [cytosol] + 5.5e-05 udcpdp [cytosol] + 0.000223 2-Octaprenyl-6-hydroxyphenol [cytosol] + 0.019456 kdo2-lipid iva [extracellular space] + 7e-06 Molybdate [cytosol] + 0.000122 Bis-molybdopterin guanine dinucleotide [cytosol] + 0.000709 cu2 [cytosol] + 0.007808 fe3 [cytosol] + 0.013894 murein5px4p [periplasm] + 0.017868 Phosphatidylethanolamine (dihexadecanoyl, n-C16:0) [cytosol] + 0.045946 pe160 [periplasm] + 0.054154 Phosphatidylethanolamine (dihexadec-9enoyl, n-C16:1) [cytosol] + 0.02106 pe161 [periplasm] → 53.95 ADP [cytosol] + 53.9457 Phosphate [cytosol] + 0.773903 PPi [cytosol] + 53.95 H+ [cytosol]. E. coli biomass objective function (iJO1366) - core - with 53.95 GAM estimate, no gene assigned.
- H2O + dump → Phosphate + duri in the periplasm. ijo1366_ECOLI_1239_NTD1pp, no gene assigned.
- 14glucan → malthx in the periplasm. ijo1366_ECOLI_1179_AAMYLpp, no gene assigned.
- H2O + pe120 → 2agpe120 + H+ + ddca in the periplasm. ijo1366_ECOLI_1298_PLIPA1E120pp, no gene assigned.
- fe3 + fe3hox-un → fe3hox in the extracellular space. ECOLI_2080_FE3HOXexs, no gene assigned.
- H2O + 23cgmp → H+ + 3gmp in the periplasm. ijo1366_ECOLI_1203_23PDE9pp, no gene assigned.
- H2O + 3gmp → Phosphate + gsn in the periplasm. ijo1366_ECOLI_1207_3NTD9pp, no gene assigned.
- H2O + tyrp → Phosphate + tyr-L in the periplasm. ijo1366_ECOLI_1337_TYRPpp, no gene assigned.
- H2O + g3pi → H+ + glyc3p + inost in the periplasm. ijo1366_ECOLI_1246_GPDDA5pp, no gene assigned.
- H2O + asn-L → asp-L + nh4 in the periplasm. ijo1366_ECOLI_1218_ASNNpp, no gene assigned.
- H2O + O2 + dopa → h2o2 + nh4 + 34dhpac in the periplasm. ijo1366_ECOLI_1235_42A12BOOXpp, no gene assigned.
- H2O + gmp → Phosphate + gsn in the periplasm. ijo1366_ECOLI_1253_NTD9pp, no gene assigned.
- H2O + 23ccmp → H+ + 3cmp in the periplasm. ijo1366_ECOLI_1202_23PDE4pp, no gene assigned.
- H2O + 3cmp → Phosphate + cytd in the periplasm. ijo1366_ECOLI_1206_3NTD4pp, no gene assigned.
- H2O + amp → Phosphate + adn in the periplasm. ijo1366_ECOLI_1213_NTD7pp, no gene assigned.
- cpgn-un + fe3 → cpgn in the extracellular space. ijo1366_ECOLI_2078_CPGNexs, no gene assigned.
- H2O + pe160 → 1agpe160 + H+ + hdca in the periplasm. ijo1366_ECOLI_1303_PLIPA2E160pp, no gene assigned.
- 1agpe160 + H2O → H+ + hdca + Glycerophosphoethanolamine in the periplasm. ijo1366_ECOLI_1183_LPLIPAL1E160pp, no gene assigned.
- H2O + udpacgal → 2 H+ + ump + acgal1p in the periplasm. ijo1366_ECOLI_1340_UACGALPpp, no gene assigned.
- H2O + ump → Phosphate + uri in the periplasm. ijo1366_ECOLI_1344_NTD2pp, no gene assigned.
- H2O + acgal1p → Phosphate + acgal in the periplasm. ijo1366_ECOLI_1209_ACGAL1PPpp, no gene assigned.
- H2O + murein5p5p → alaala + murein5p3p in the periplasm. ijo1366_ECOLI_1267_MLDCP2App, no gene assigned.
- H2O + murein5p3p → ala-D + murein4p3p in the periplasm. ijo1366_ECOLI_1264_MDDCP5pp, no gene assigned.
- lipa + pe181 → 12dgr181 + enlipa in the periplasm. ijo1366_ECOLI_1348_PETNT181pp, no gene assigned.
- H2O + 23cump → H+ + 3ump in the periplasm. ijo1366_ECOLI_1204_23PDE2pp, no gene assigned.
- H2O + 3ump → Phosphate + uri in the periplasm. ijo1366_ECOLI_1208_3NTD2pp, no gene assigned.
- H2O + gthrd → glu-L + cgly in the periplasm. ijo1366_ECOLI_1254_GTHRDHpp, no gene assigned.
- O2 + 4 H+ + 4 cu → 2 H2O + 4 cu2 in the periplasm. ijo1366_ECOLI_1176_CU1Opp, no gene assigned.
- H2O + murein5p5p → ala-D + murein5p4p in the periplasm. ijo1366_ECOLI_1266_MDDCP3pp, no gene assigned.
- H2O + thrp → Phosphate + thr-L in the periplasm. ijo1366_ECOLI_1335_PTHRpp, no gene assigned.
- H2O + dimp → Phosphate + din in the periplasm. ijo1366_ECOLI_1234_NTD12pp, no gene assigned.
- H2O + g3ps → ser-L + H+ + glyc3p in the periplasm. ijo1366_ECOLI_1247_GPDDA3pp, no gene assigned.
- enter + fe3 → feenter in the extracellular space. ijo1366_ECOLI_2079_FEENTERexs, no gene assigned.
- murein5p5p5p → 2 ala-D + murein5px4px4p in the periplasm. ijo1366_ECOLI_1355_MCTP2App, no gene assigned.
- H2O + murein5px4px4p → ala-D + murein4px4px4p in the periplasm. ijo1366_ECOLI_1273_MDDCP2pp, no gene assigned.
- H2O + murein4px4px4p → murein4px4p4p in the periplasm. ijo1366_ECOLI_1263_MDDEP4pp, no gene assigned.
- murein4px4p4p → anhgm4p + murein4px4p in the periplasm. ijo1366_ECOLI_1352_MLTGY4pp, no gene assigned.
- H2O + pe161 → 2agpe161 + H+ + hdcea in the periplasm. ijo1366_ECOLI_1306_PLIPA1E161pp, no gene assigned.
- H2O + cmp → Phosphate + cytd in the periplasm. ijo1366_ECOLI_1226_NTD4pp, no gene assigned.
- H2O + pe181 → 2agpe181 + H+ + ocdcea in the periplasm. ijo1366_ECOLI_1310_PLIPA1E181pp, no gene assigned.
- H2O + pe161 → 1agpe161 + H+ + hdcea in the periplasm. ijo1366_ECOLI_1305_PLIPA2E161pp, no gene assigned.
- 1agpe161 + H2O → H+ + Glycerophosphoethanolamine + hdcea in the periplasm. ijo1366_ECOLI_1184_LPLIPAL1E161pp, no gene assigned.
- 6 H2O + minohp → 6 Phosphate + inost in the periplasm. ijo1366_ECOLI_1178_PHYTSpp, no gene assigned.
- H2O + LACT → glc-D + gal in the periplasm. ijo1366_ECOLI_1257_LACZpp, no gene assigned.
- colipa + uLa4n → udcpp + acolipa in the periplasm. ijo1366_ECOLI_1229_LA4NTpp, no gene assigned.
- H2O + g3pc → H+ + glyc3p + chol in the periplasm. ijo1366_ECOLI_1243_GPDDA1pp, no gene assigned.
- H2O + udpgal → 2 H+ + ump + gal1p in the periplasm. ijo1366_ECOLI_1342_UDPGALPpp, no gene assigned.
- H2O + gal1p → Phosphate + gal in the periplasm. ijo1366_ECOLI_1249_GAL1PPpp, no gene assigned.
- H2O + pgp180 → Phosphate + pg180 in the periplasm. ijo1366_ECOLI_1330_PGPP180pp, no gene assigned.
- H2O + pe120 → 1agpe120 + H+ + ddca in the periplasm. ijo1366_ECOLI_1297_PLIPA2E120pp, no gene assigned.
- 1agpe120 + H2O → H+ + Glycerophosphoethanolamine + ddca in the periplasm. ijo1366_ECOLI_1180_LPLIPAL1E120pp, no gene assigned.
- gal-bD → gal in the periplasm. ijo1366_ECOLI_1248_GALM2pp, no gene assigned.
- H2O + pe140 → 2agpe140 + H+ + ttdca in the periplasm. ijo1366_ECOLI_1300_PLIPA1E140pp, no gene assigned.
- H2O + udpg → 2 H+ + g1p + ump in the periplasm. ijo1366_ECOLI_1341_UDPGPpp, no gene assigned.
- H2O + g1p → Phosphate + glc-D in the periplasm. ijo1366_ECOLI_1242_G1PPpp, no gene assigned.
- H2O + udpglcur → 2 H+ + ump + glcur1p in the periplasm. ijo1366_ECOLI_1343_UGLCURPpp, no gene assigned.
- H2O + glcur1p → Phosphate + glcur in the periplasm. ijo1366_ECOLI_1250_GUR1PPpp, no gene assigned.
- H2O + pe141 → 1agpe141 + H+ + ttdcea in the periplasm. ijo1366_ECOLI_1301_PLIPA2E141pp, no gene assigned.
- 1agpe141 + H2O → H+ + Glycerophosphoethanolamine + ttdcea in the periplasm. ijo1366_ECOLI_1182_LPLIPAL1E141pp, no gene assigned.
- h + hdca + colipa → h2o + hacolipa in the extracellular space. ijo1366_ECOLI_2077_LIPAHT2ex, no gene assigned.
- H2O + dAMP → Phosphate + dad-2 in the periplasm. ijo1366_ECOLI_1231_NTD6pp, no gene assigned.
- murein5p5p → alaala + murein5px3p in the periplasm. ijo1366_ECOLI_1354_MCTP1Bpp, no gene assigned.
- H2O + murein5px3p → alaala + murein3px3p in the periplasm. ijo1366_ECOLI_1268_MLDCP3App, no gene assigned.
- H2O + murein3px3p → murein3p3p in the periplasm. ijo1366_ECOLI_1258_MLDEP1pp, no gene assigned.
- H2O + murein5px3p → murein5p3p in the periplasm. ijo1366_ECOLI_1269_MLDEP2pp, no gene assigned.
- fe3 + fecrm-un → fecrm in the extracellular space. ECOLI_2081_FECRMexs, no gene assigned.
- H2O + pgp181 → Phosphate + pg181 in the periplasm. ijo1366_ECOLI_1331_PGPP181pp, no gene assigned.
- H2O + dtmp → Phosphate + thymd in the periplasm. ijo1366_ECOLI_1238_NTD5pp, no gene assigned.
- 2 unagamuf → H+ + C03543 + eca2und in the periplasm. ECOLI_1175_ECAP1pp, no gene assigned.
- H2O + C03543 → Phosphate + H+ + udcpp in the periplasm. ECOLI_1339_UDCPDPpp, no gene assigned.
- eca2und + unagamuf → H+ + C03543 + eca3und in the periplasm. ECOLI_1240_ECAP2pp, no gene assigned.
- eca3und + unagamuf → H+ + C03543 + eca4und in the periplasm. ECOLI_1241_ECAP3pp, no gene assigned.
- colipa + eca4und → H+ + C03543 + eca4colipa in the periplasm. ECOLI_1227_ECA4OALpp, no gene assigned.
- colipa + eca4und → H+ + eca4colipa + Undecaprenyl diphosphate; C04574 in the periplasm. Enterobacterial common antigen (x4) O-antigen ligase (periplasm), no gene assigned.
- colipa + Undecaprenyl diphosphate; C04574 → udcpp + Core oligosaccharide lipid A diphosphate in the periplasm. Lipid A core kinase (periplasm), no gene assigned.
- H2O + Undecaprenyl diphosphate; C04574 → Phosphate + H+ + udcpp in the periplasm. Undecaprenyl-diphosphatase (periplasm), no gene assigned.
- eca3und + unagamuf → H+ + eca4und + Undecaprenyl diphosphate; C04574 in the periplasm. Enterobacterial common antigen polymerase (periplasm), no gene assigned.
- eca2und + unagamuf → H+ + eca3und + Undecaprenyl diphosphate; C04574 in the periplasm. Enterobacterial common antigen polymerase (periplasm), no gene assigned.
- H2O + pgp120 → Phosphate + pg120 in the periplasm. ijo1366_ECOLI_1325_PGPP120pp, no gene assigned.
- H2O + pe181 → 1agpe181 + H+ + ocdcea in the periplasm. ijo1366_ECOLI_1309_PLIPA2E181pp, no gene assigned.
- 1agpe181 + H2O → H+ + Glycerophosphoethanolamine + ocdcea in the periplasm. ijo1366_ECOLI_1186_LPLIPAL1E181pp, no gene assigned.
- H2O + pe141 → 2agpe141 + H+ + ttdcea in the periplasm. ijo1366_ECOLI_1302_PLIPA1E141pp, no gene assigned.
- H2O + uacgam → 2 H+ + ump + acgam1p in the periplasm. ijo1366_ECOLI_1338_UACGAMPpp, no gene assigned.
- H2O + acgam1p → Phosphate + acgam in the periplasm. ijo1366_ECOLI_1210_ACGAM1PPpp, no gene assigned.
- H2O + tre → 2 glc-D in the periplasm. ijo1366_ECOLI_1336_TREHpp, no gene assigned.
- H2O + pgp161 → Phosphate + pg161 in the periplasm. ijo1366_ECOLI_1329_PGPP161pp, no gene assigned.
- H2O + 23camp → H+ + 3amp in the periplasm. ijo1366_ECOLI_1201_23PDE7pp, no gene assigned.
- H2O + 3amp → Phosphate + adn in the periplasm. ijo1366_ECOLI_1205_3NTD7pp, no gene assigned.
- H2O + imp → Phosphate + ins in the periplasm. ijo1366_ECOLI_1256_NTD11pp, no gene assigned.
- H2O + pgp140 → Phosphate + pg140 in the periplasm. ijo1366_ECOLI_1326_PGPP140pp, no gene assigned.
- H2O + pgp160 → Phosphate + pg160 in the periplasm. ijo1366_ECOLI_1328_PGPP160pp, no gene assigned.
- H2O + ppt → Phosphate + h2 in the periplasm. ijo1366_ECOLI_1332_PPTHpp, no gene assigned.
- arbtn + fe3 → arbtn in the extracellular space. ECOLI_2076_ARBTNexs, no gene assigned.
- H2O + pser-L → Phosphate + ser-L in the periplasm. ijo1366_ECOLI_1333_PSP_Lpp, no gene assigned.
- H2O + pe160 → 2agpe160 + H+ + hdca in the periplasm. ijo1366_ECOLI_1304_PLIPA1E160pp, no gene assigned.
- tsul + cyan → H+ + so3 + tcynt in the periplasm. ijo1366_ECOLI_1230_CYANSTpp, no gene assigned.
- H2O + pgp141 → Phosphate + pg141 in the periplasm. ijo1366_ECOLI_1327_PGPP141pp, no gene assigned.
- lipa + pe161 → 12dgr161 + enlipa in the periplasm. ijo1366_ECOLI_1347_PETNT161pp, no gene assigned.
- fe3 + feoxam-un → feoxam in the extracellular space. ECOLI_2082_FEOXAMexs, no gene assigned.
- H2O + xmp → Phosphate + xtsn in the periplasm. ijo1366_ECOLI_1345_NTD10pp, no gene assigned.
- arbtn + fe3 → Aerobactin in the extracellular space. Aerobactin Fe-loading reaction (spontaneous), no gene assigned.
- 2 unagamuf → H+ + eca2und + Undecaprenyl diphosphate; C04574 in the periplasm. Enterobacterial common antigen polymerase (periplasm), no gene assigned.
- fe3 + fe3hox-un → fe3hox in the extracellular space. Fe(III) hydroxamate Fe-loading reaction (spontaneaous), no gene assigned.
- fe3 + fecrm-un → fecrm in the extracellular space. Ferrichrome Fe(III)-loading reaction (spontaneous), no gene assigned.
- fe3 + feoxam-un → feoxam in the extracellular space. Ferroxamine Fe3-loading reaction (spontaneous), no gene assigned.
- ATP + dpcoa → ADP + CoA + H+ in the cytosol. ijo1366_ECOLI_474_DPCOAK, no gene assigned.
- H2O + Fructoselysine Phosphate ⇌ L-Lysine + D-glucose-6-phosphate in the cytosol. ijo1366_ECOLI_770_FRULYSDG, no gene assigned.
- D-Glucose + Glycerol-3-phosphate ⇌ D-glucose-6-phosphate + glyc in the cytosol. sn-Glycerol-3-phosphate:D-glucose 6-phosphotransferase, no gene assigned.
- D-Glucose + ITP ⇌ D-glucose-6-phosphate + IDP in the cytosol. ITP:D-hexose 6-phosphotransferase, no gene assigned.
- D-glucose-6-phosphate ⇌ D-fructose-6-phosphate in the cytosol. ijo1366_ECOLI_787_PGI, no gene assigned.
- D-fructose-6-phosphate ⇌ dha + DL-Glyceraldehyde 3-phosphate in the cytosol. ijo1366_ECOLI_736_F6PA, no gene assigned.
- Phosphoenolpyruvate + dha → Pyruvate + Glycerone-phosphate in the cytosol. ijo1366_ECOLI_686_DHAPT, no gene assigned.
- CoA + Pyruvate → Acetyl-CoA + for in the cytosol. ijo1366_ECOLI_634_PFL, no gene assigned.
- Acetyl-CoA + Glycine ⇌ CoA + 2aobut in the cytosol. ijo1366_ECOLI_300_GLYAT, no gene assigned.
- H+ + 2aobut → CO2 + aact in the cytosol. ijo1366_ECOLI_124_AOBUTDs, no gene assigned.
- H2O + O2 + aact → H2O2 + mthgxl + NH3 in the cytosol. ijo1366_ECOLI_284_AACTOOR, no gene assigned.
- H2O + mthgxl → H+ + lac-D in the cytosol. ijo1366_ECOLI_964_GLYOX3, no gene assigned.
- NAD + lac-D ⇌ NADH + Pyruvate + H+ in the cytosol. ijo1366_ECOLI_1064_LDH_D, no gene assigned.
- Pyruvate + 2-Hydroxyethyl-ThPP → TPP + ALCTT in the cytosol. 2-Acetolactate pyruvate-lyase (carboxylating), no gene assigned.
- Formaldehyde + H+ + 2-(1,2-Dihydroxyethyl)-TPP ⇌ TPP + dha in the cytosol. alpha,beta-Dihydroxyethyl-TPP:formaldehyde glycolaldehydetransferase, no gene assigned.
- ALCTT ⇌ 2-Oxo-3-hydroxyisovalerate in the cytosol. 2-Acetolactate methylmutase, no gene assigned.
- NAD + CoA + Pyruvate → NADH + CO2 + Acetyl-CoA in the cytosol. ijo1366_ECOLI_633_PDH, no gene assigned.
- 3-Oxooctadecanoyl-CoA + CoA ⇌ Acetyl-CoA + Palmitoyl-CoA in the cytosol. Acetyl-CoA acyltransferase (hexadecanoyl-CoA), (r), no gene assigned.